One subsystem of AGORA2 Escherichia coli KTE220, a genome-scale metabolic model of Escherichia coli KTE220, version 2.01: 16 reactions and 18 genes.

reaction | equation | compartment | EC | gene rule | PMID
ATP phosphoribosyltransferase | ATP + 5-Phospho-alpha-D-ribose 1-diphosphate -> Diphosphate + 1-(5-Phosphoribosyl)-ATP | cytosol | 2.4.2.17 | 1181766.3.1977_1.peg | -
phosphoribosyl-ATP pyrophosphatase | H2O + 1-(5-Phosphoribosyl)-ATP -> H+ + Diphosphate + 1-(5-Phosphoribosyl)-AMP | cytosol | 3.6.1.31 | 1181766.3.1984_5_4.peg | -
phosphoribosyl-AMP cyclohydrolase | H2O + 1-(5-Phosphoribosyl)-AMP -> 1-(5-Phosphoribosyl)-5-[(5-phosphoribosylamino)methylideneamino]imidazole-4-carboxamide | cytosol | 3.5.4.19 | 1181766.3.1984_5_4.peg | -
1-(5-phosphoribosyl)-5-[(5-phosphoribosylamino)methylideneamino)imidazole-4-carboxamide isomerase | 1-(5-Phosphoribosyl)-5-[(5-phosphoribosylamino)methylideneamino]imidazole-4-carboxamide <-> 5-[(5-phospho-1-deoxyribulos-1-ylamino)methylideneamino]-1-(5-phosphoribosyl)imidazole-4-carboxamide | cytosol | 5.3.1.16 | 1181766.3.1982_6.peg | -
Imidazole-glycerol-3-phosphate synthase | L-glutamine + 5-[(5-phospho-1-deoxyribulos-1-ylamino)methylideneamino]-1-(5-phosphoribosyl)imidazole-4-carboxamide -> 5-Amino-1-(5-Phospho-D-ribosyl)imidazole-4-carboxamide + D-erythro-1-(Imidazol-4-yl)glycerol 3-phosphate + L-glutamate + H+ | cytosol | 2.4.2.- | 1181766.3.1981_7.peg | -
imidazoleglycerol-phosphate dehydratase | D-erythro-1-(Imidazol-4-yl)glycerol 3-phosphate -> H2O + 3-(Imidazol-4-yl)-2-oxopropyl phosphate | cytosol | 4.2.1.19 | 1181766.3.1980_11_8.peg | -
Histidinol-phosphate aminotransferase (EC 2.6.1.9) | 2-Oxoglutarate + L-Histidinol phosphate <-> L-glutamate + 3-(Imidazol-4-yl)-2-oxopropyl phosphate | cytosol | 2.6.1.9 | 1181766.3.1979_9.peg | -
formimidoylglutamase | N-Formimidoyl-L-glutamate + H2O + H+ -> Formamide + L-glutamate | cytosol | 3.5.3.8 | A17E_RS03755 | -
histidinol-phosphatase | H2O + L-Histidinol phosphate -> L-Histidinol + phosphate | cytosol | 3.1.3.15 | 1181766.3.1980_11_8.peg | -
histidinol dehydrogenase | H2O + L-Histidinol + 2 NAD+ -> 3 H+ + L-histidine + 2 NADH | cytosol | 1.1.1.23 | 1181766.3.1978_15.peg | -
Histidine Decarboxylase | H+ + L-histidine -> CO2 + Histamine | cytosol | 4.1.1.22, 4.1.1.28 | WP_001005579.1 or A17E_RS04025 | -
L-histidinol:NAD+ oxidoreductase | L-Histidinol + NAD+ <-> H+ + L-Histidinal + NADH | cytosol | - | (A17E_RS14075 or WP_001297912.1) or (WP_001297912.1 or A17E_RS14075) | -
L-histidinal:NAD+ oxidoreductase | H2O + L-Histidinal + NAD+ -> 2 H+ + L-histidine + NADH | cytosol | - | (WP_001297912.1 or A17E_RS14075) or (WP_001297912.1 or A17E_RS14075) | -
Imidazole Acetaldeyde Dehydrogenase | H2O + imidazole-4-acetaldehyde + NAD+ -> 2 H+ + imidazol-4-ylacetate + NADH | cytosol | 1.2.1.3 | WP_000183973.1 or WP_000115964.1 or WP_000153502.1 or WP_001075697.1 | -
iad[c] amidohydrolase | H2O + Indole-3-acetamide -> indole-3-acetate + Ammonium | cytosol | 3.5.1.4 | A17E_RS23200 | -
N-Formyl-L-aspartate amidohydrolase | H2O + N-Formyl-L-aspartate <-> L-aspartate + Formate | cytosol | - | A17E_RS15795 | -

Subsystem: Histidine metabolism